AGORA2 Escherichia coli HM46: Unassigned
Organism: Escherichia coli HM46
5 reactions and 8 genes.

- ATP + H+ + Propionate → Propinol adenylate + Diphosphate in the cytosol. Propanoate:CoA ligase (AMP-forming) irreversible, encoded by WP_000078204.1 or HM46_RS13360.
- Propinol adenylate + CoA ⇌ AMP + H+ + Propanoyl-CoA in the cytosol. Propinol Adenylate:Coa Ligase (AMP-Forming) Ec:6.2.1.17 Ec:6.2.1.1, encoded by WP_000078204.1 or HM46_RS13360.
- ATP + D-glycerate → 3-Phospho-D-glycerate + ADP + H+ in the cytosol. ATP:(R)-Glycerate 3-Phosphotransferase Ec:2.7.1.31, encoded by (HM46_RS16520 or WP_019843078.1) or (HM46_RS10510 or WP_001302086.1 or HM46_RS12340).
- Isocitrate + NADP+ ⇌ oxalatosuccinate(3-) + H+ + NADPH in the cytosol. Isocitrate:NADP+ Oxidoreductase (Decarboxylating) Ec:1.1.1.42, encoded by HM46_RS08240.
- oxalatosuccinate(3-) + H+ → 2-Oxoglutarate + CO2 in the cytosol. Oxalosuccinate:NADP+ Oxidoreductase (Decarboxylating) Ec:1.1.1.42, encoded by HM46_RS08240.

Genes: HM46_RS08240, WP_000078204.1, HM46_RS13360, HM46_RS16520, WP_019843078.1, HM46_RS10510, WP_001302086.1, HM46_RS12340